Lactobacillus casei 12A (Tjmoutinho/Lactobacillus), a genome-scale metabolic model of Lacticaseibacillus casei 12A: subsystems with one or two reactions
The model file names no subsystems; reactions are grouped by the subsystem or pathway that their identifiers have in BiGG, VMH, KEGG or MetaCyc, so a group may be only a fragment of its pathway.

Biosynthesis of siderophore group nonribosomal peptides
1. Isochorismate pyruvate-hydrolase, EC 3.3.2.1
   H2O + Isochorismate -> Pyruvate + 2,3-Dihydroxy-2,3-dihydrobenzoate  (cytosol)
   Genes: 1051650_._8_._peg_._1764

Limonene and pinene degradation
1. trans-2-Methyl-5-isopropylhexa-2,5-dienal dehydrogenase, EC 1.2.1.-
   H2O + NAD + trans-2-Methyl-5-isopropylhexa-2,5-dienal <-> NADH + 2 H+ + trans-2-Methyl-5-isopropylhexa-2,5-dienoic acid  (cytosol)
   Genes: 1051650_._8_._peg_._2066
2. cis-2-Methyl-5-isopropylhexa-2,5-dienal dehydrogenase, EC 1.2.1.-
   H2O + NAD + cis-2-Methyl-5-isopropylhexa-2,5-dienal <-> NADH + 2 H+ + cis-2-Methyl-5-isopropylhexa-2,5-dienoic acid  (cytosol)
   Genes: 1051650_._8_._peg_._2066

S-adenosyl-L-methionine cycle I
1. S-ribosylhomocysteine lyase, EC 4.4.1.21
   S-Ribosylhomocysteine -> Homocysteine + 4-5-dihydroxy-2-3-pentanedione  (cytosol)
   Genes: 1051650_._8_._peg_._2178

superpathway of purines degradation in plants
1. Guanosine aminohydrolase, EC 3.5.4.15
   H2O + H+ + Guanosine <-> NH3 + Xanthosine  (cytosol)
   Genes: 1051650_._8_._peg_._2480

glycerol-3-phosphate to cytochrome bo oxidase electron transfer
1. sn-glycerol 3-phosphate:ubiquinone-8 oxidoreductase, EC 1.1.5.3, 1.1.99.5
   Glycerol-3-phosphate + Ubiquinone-8 -> Glycerone-phosphate + Ubiquinol-8  (cytosol)
   Genes: 1051650_._8_._peg_._1632
2. anaerobic glycerol-3-phosphate dehydrogenase, EC 1.1.5.3, 1.1.99.5
   Glycerol-3-phosphate + 2-Demethylmenaquinone 8 <-> Glycerone-phosphate + 2-Demethylmenaquinol 8  (cytosol)
   Genes: 1051650_._8_._peg_._1632

superpathway of (Kdo)2-lipid A biosynthesis
1. D-arabinose-5-phosphate aldose-ketose-isomerase, EC 5.3.1.13
   D-Arabinose5-phosphate <-> D-Ribulose5-phosphate  (cytosol)
   Genes: 1051650_._8_._peg_._789

(aminomethyl)phosphonate degradation
1. diphosphate phosphohydrolase, EC 3.6.1.1
   H2O + PPi -> 2 Phosphate + H+  (cytosol)
   Genes: (1051650_._8_._peg_._1887 or 1051650_._8_._peg_._2371) or (1051650_._8_._peg_._1707 or 1051650_._8_._peg_._2325)

Phosphonate and phosphinate metabolism
1. CTP:ethanolamine-phosphate cytidylyltransferase, EC 2.7.7.14
   CTP + Ciliatine <-> PPi + H+ + CMPciliatine  (cytosol)
   Genes: 1051650_._8_._peg_._1265

2-deoxy-D-glucose 6-phosphate degradation
1. 2-deoxy-D-gluconate 3-dehydrogenase, EC 1.1.1.125
   NAD + 2-Deoxy-D-gluconate <-> NADH + H+ + 3-Dehydro-2-deoxy-D-gluconate  (cytosol)
   Genes: 1051650_._8_._peg_._790

pyruvate fermentation to opines
1. N-(D-1-carboxyethyl)-beta-alanine:NAD+ oxidoreductase (beta-alanine-forming), EC 1.5.1.26
   H2O + NAD + beta-Alanopine <-> NADH + Pyruvate + H+ + beta-Alanine  (cytosol)
   Genes: 1051650_._8_._peg_._192

Phenylalanine metabolism
1. acetaldehyde:NAD+ oxidoreductase (CoA-acetylating), EC 1.2.1.10
   NAD + CoA + Acetaldehyde <-> NADH + Acetyl-CoA + H+  (cytosol)
   Genes: 1051650_._8_._peg_._299
2. L-Phenylalanine:2-oxoglutarate aminotransferase, EC 2.6.1.1, 2.6.1.5, 2.6.1.57
   2-Oxoglutarate + L-Phenylalanine <-> L-Glutamate + Phenylpyruvate  (cytosol)
   Genes: (1051650_._8_._peg_._1824 or 1051650_._8_._peg_._2333) or (1051650_._8_._peg_._1686 or 1051650_._8_._peg_._2482)

Fatty Acid Degradation
1. Acetyl-CoA:acetyl-CoA C-acetyltransferase, EC 2.3.1.9
   2 Acetyl-CoA <-> CoA + Acetoacetyl-CoA  (cytosol)
   Genes: 1051650_._8_._peg_._95 or 1051650_._8_._peg_._95
2. primary_alcohol:NAD+ oxidoreductase, EC 1.1.1.1, 1.1.1.71
   NAD + 1-Alcohol <-> NADH + H+ + RCHO  (cytosol)
   Genes: 1051650_._8_._peg_._2139 or 1051650_._8_._peg_._299

Steroid biosynthesis
1. rxn07312, EC 2.1.1.41
   S-Adenosyl-L-methionine + Cycloartenol <-> S-Adenosyl-homocysteine + H+ + 24-Methylenecycloartanol  (cytosol)
   Genes: 1051650_._8_._peg_._191
2. S-Adenosyl-L-methionine:zymosterol C-methyltransferase, EC 2.1.1.41
   S-Adenosyl-L-methionine + Zymosterol <-> S-Adenosyl-homocysteine + H+ + Fecosterol  (cytosol)
   Genes: 1051650_._8_._peg_._191

fructan biosynthesis
1. sucrose:sucrose 1'-beta-D-fructosyltransferase, EC 2.4.1.99
   2 Sucrose <-> D-Glucose + 1F-beta-D-Fructosylsucrose  (cytosol)
   Genes: 1051650_._8_._peg_._2037 or 1051650_._8_._peg_._78

glycerol degradation I
1. glycerol transport in/out via diffusion reversible
   Glycerol [cytosol] <-> Glycerol [extracellular]
   Genes: 1051650_._8_._peg_._1631 or 1051650_._8_._peg_._326

citrate lyase activation
1. ATP:3'-dephospho-CoA 5-triphosphoribosyltransferase, EC 2.4.2.52, 2.7.8.25
   ATP + Dephospho-CoA <-> Adenine + 2'-(5''-triphosphoribosyl)-3'-dephospho-CoA  (cytosol)
   Genes: 1051650_._8_._peg_._980

Clavulanic acid biosynthesis
1. rxn03762, EC 2.5.1.66
   L-Arginine + Glyceraldehyde3-phosphate <-> Phosphate + H+ + L-N2-(2-Carboxyethyl)arginine  (cytosol)
   Genes: 1051650_._8_._peg_._954

Synthesis and degradation of ketone bodies
1. acetyl-CoA:acetoacetyl-CoA C-acetyltransferase (thioester-hydrolysing, carboxymethyl-forming), EC 2.3.3.10, 4.1.3.5
   H2O + Acetyl-CoA + Acetoacetyl-CoA -> CoA + H+ + HMG-CoA  (cytosol)
   Genes: 1051650_._8_._peg_._97

Arachidonic acid metabolism
1. Glutathione: 15-HPETE oxidoreductase, EC 1.11.1.9
   2 GSH + 15(S)-HPETE <-> H2O + Oxidized glutathione + 15(S)-HETE  (cytosol)
   Genes: 1051650_._8_._peg_._356
2. Glutathione: 5-HPETE oxidoreductase, EC 1.11.1.9
   2 GSH + 5(S)-HPETE <-> H2O + Oxidized glutathione + 5-HETE  (cytosol)
   Genes: 1051650_._8_._peg_._356

Ether lipid metabolism
1. rxn07261, EC 2.7.8.1
   CMP + 2 H+ + Plasmenylethanolamine <-> CDPethanolamine + 1-Alkenyl-2-acylglycerol  (cytosol)
   Genes: 1051650_._8_._peg_._235
2. CDPethanolamine:1-alkyl-2-acylglycerol ethanolaminephosphotransferase, EC 2.7.8.1
   CDPethanolamine + 1-Alkyl-2-acylglycerol <-> CMP + 2 H+ + 1-Alkyl-2-acylglycerophosphoethanolamine  (cytosol)
   Genes: 1051650_._8_._peg_._235

Lipoic acid metabolism
1. ATP:lipoate adenylyltransferase, EC 2.7.7.63
   ATP + Lipoate <-> PPi + Lipoyl-AMP  (cytosol)
   Genes: 1051650_._8_._peg_._2941

succinoglycan biosynthesis
1. UDP galactose:undecaprenyl-phosphate galactose phosphotransferase, EC 2.7.8.6
   UDP-galactose + Undecaprenylphosphate <-> UMP + alpha-D-Galactosyl-diphosphoundecaprenol  (cytosol)
   Genes: 1051650_._8_._peg_._1121 or 1051650_._8_._peg_._2468

Selenocompound metabolism
1. selenophosphate:L-seryl-tRNASec selenium transferase, EC 2.9.1.1
   H+ + Selenophosphate + L-Seryl-tRNA(Sec) <-> Phosphate + L-Selenocysteinyl-tRNA(Sec)  (cytosol)
   Genes: 1051650_._8_._peg_._1259 or 1051650_._8_._peg_._3160 or 1051650_._8_._peg_._3187

superoxide radicals degradation
1. Superoxide:superoxide oxidoreductase, EC 1.15.1.1
   2 H+ + 2 O2- -> O2 + H2O2  (cytosol)
   Genes: 1051650_._8_._peg_._559

Polycyclic aromatic hydrocarbon degradation
1. rxn03921, EC 1.2.1.-
   H2O + NAD + 1-Hydroxy-2-naphthaldehyde <-> NADH + 2 H+ + 1-Hydroxy-2-naphthoate  (cytosol)
   Genes: 1051650_._8_._peg_._2066
2. 2-formylbenzoate:NAD+ oxidoreductase, EC 1.2.1.78
   H2O + NAD + o-Formylbenzoic acid <-> NADH + 2 H+ + Phthalate  (cytosol)
   Genes: 1051650_._8_._peg_._2066

Lysine degradation
1. 6-Amino-2-oxohexanoate cyclation
   2-Oxo-6-aminocaproate -> H2O + H+ + delta1-Piperideine-2-carboxylate  (cytosol)
2. N2-(D-1-carboxylethyl)-L-lysine:NADP+ oxidoreductase (L-lysine-forming), EC 1.5.1.16
   H2O + NADP + Lysopine <-> NADPH + Pyruvate + L-Lysine + H+  (cytosol)
   Genes: 1051650_._8_._peg_._2489

Flavone and flavonol biosynthesis
1. S-Adenosyl-L-methionine:5,7,4'-trihydroxyflavone 4'-O-methyltransferase, EC 2.1.1.75
   S-Adenosyl-L-methionine + Apigenin <-> S-Adenosyl-homocysteine + H+ + Acacetin  (cytosol)
   Genes: 1051650_._8_._peg_._1341

rubber biosynthesis
1. Farnesyl diphosphate:Isopentenyl diphosphate farnesyl cistransferase, EC 2.5.1.-
   Isopentenyldiphosphate + Farnesyldiphosphate -> PPi + H+ + trans,trans,cis-Geranylgeranyl diphosphate  (cytosol)
   Genes: 1051650_._8_._peg_._1305

Nitrogen metabolism
1. nitrite:NADP+ oxidoreductase, EC 1.7.1.2, 1.7.1.3
   H2O + NADP + Nitrite <-> NADPH + H+ + Nitrate  (cytosol)
   Genes: 1051650_._8_._peg_._339

sophoraflavanone G biosynthesis
1. dimethylallyl-diphosphate:leachianone-G 2''-dimethylallyltransferase, EC 2.5.1.71
   DMAPP + Leachianone G <-> PPi + H+ + Sophoraflavanone G  (cytosol)
   Genes: 1051650_._8_._peg_._145

glycerol degradation V
1. Phosphoenolpyruvate:glycerone phosphotransferase, EC 2.7.1.121
   Phosphoenolpyruvate + Glycerone <-> Pyruvate + Glycerone-phosphate  (cytosol)
   Genes: 1051650_._8_._peg_._2608 or 1051650_._8_._peg_._2608 or (1051650_._8_._peg_._1502 or 1051650_._8_._peg_._2609) or 1051650_._8_._peg_._1503

heterolactic fermentation
1. rxn11040, EC 1.1.1.343, 1.1.1.44
   NAD + 6-Phospho-D-gluconate <-> NADH + CO2 + D-Ribulose5-phosphate  (cytosol)
   Genes: 1051650_._8_._peg_._1273 or 1051650_._8_._peg_._673 or 1051650_._8_._peg_._737

ATP biosynthesis
1. F(1)-ATPase, EC 3.6.3.14, 7.1.2.2
   ADP [cytosol] + Phosphate [cytosol] + 4 H+ [extracellular] <-> H2O [cytosol] + ATP [cytosol] + 3 H+ [cytosol]
   Genes: 1051650_._8_._peg_._985 and 1051650_._8_._peg_._986 and 1051650_._8_._peg_._987 and 1051650_._8_._peg_._988 and 1051650_._8_._peg_._989

D-Alanine metabolism
1. alanine racemase, EC 5.1.1.1
   L-Alanine <-> D-Alanine  (cytosol)
   Genes: 1051650_._8_._peg_._965 or (1051650_._8_._peg_._2428 or 1051650_._8_._peg_._3124)
2. D-AlanineD-Alanine ligase (ADP-forming), EC 6.3.2.4
   ATP + 2 D-Alanine -> ADP + Phosphate + H+ + Ala-Ala  (cytosol)

Lipopolysaccharide biosynthesis
1. CTP:3-deoxy-D-manno-octulosonate cytidylyltransferase, EC 2.7.7.38
   CTP + KDO -> PPi + H+ + CMP-KDO  (cytosol)
   Genes: 1051650_._8_._peg_._1306

superpathway of methylglyoxal degradation
1. D-lactate dehydrogenase, EC 1.1.-.-, 1.1.2.4, 1.1.5.-
   D-Lactate + Ubiquinone-8 -> Pyruvate + Ubiquinol-8  (cytosol)
   Genes: 1051650_._8_._peg_._1035 or 1051650_._8_._peg_._2332

dibenzothiophene desulfurization
1. 2'-hydroxybiphenyl-2-sulfinate sulfohydrolase, EC 3.13.1.3
   H2O + 2'-Hydroxybiphenyl-2-sulfinate <-> Sulfite + 2-Biphenylol  (cytosol)
   Genes: 1051650_._8_._peg_._2683 or 1051650_._8_._peg_._3173

lactose degradation II
1. 3-Ketolactose galactohydrolase, EC 3.2.1.23
   H2O + 3-Ketolactose <-> beta-D-Glucose + 3-Keto-beta-D-galactose  (cytosol)
   Genes: 1051650_._8_._peg_._1291

Carotenoid biosynthesis
1. violaxanthin-neoxanthin isomerase (epoxide-opening), EC 5.3.99.9
   Violaxanthin <-> Neoxanthin  (cytosol)
   Genes: 1051650_._8_._peg_._1583 or 1051650_._8_._peg_._2718
2. violaxanthin-neoxanthin isomerase (epoxide-opening), EC 5.3.99.9
   9'-cis-Neoxanthin <-> 9-cis-Violaxanthin  (cytosol)
   Genes: 1051650_._8_._peg_._1583 or 1051650_._8_._peg_._2718

Cyanoamino acid metabolism
1. (Z)-phenylacetaldehyde-oxime hydro-lyase, EC 4.99.1.7
   (Z)-Phenylacetaldehyde oxime <-> H2O + Benzyl cyanide  (cytosol)
   Genes: 1051650_._8_._peg_._965

ophiobolin F biosynthesis
1. geranylgeranyl-diphosphate:isopentenyl-diphosphate transtransferase, EC 2.5.1.81
   Isopentenyldiphosphate + Geranylgeranyl diphosphate -> PPi + H+ + pendp  (cytosol)
   Genes: (1051650_._8_._peg_._2454 or 1051650_._8_._peg_._891) or 1051650_._8_._peg_._892

Metabolism of xenobiotics by cytochrome P450
1. Trichloroethanol:NAD+ oxidoreductase, EC 1.1.1.1
   NADH + H+ + Chloral hydrate <-> H2O + NAD + Trichloroethanol  (cytosol)
   Genes: 1051650_._8_._peg_._2139 or 1051650_._8_._peg_._299

Glycosphingolipid biosynthesis - ganglio series
1. CMP-N-acetylneuraminate:alpha-N-acetylneuraminyl-2,3-beta-D-galactoside alpha-2,8-N-acetylneuraminyltransferase, EC 2.4.99.8
   CMP-N-acetylneuraminate + GM3 <-> CMP + H+ + GD3  (cytosol)
   Genes: 1051650_._8_._peg_._165
2. D-Galactosyl-N-acetyl-D-galactosaminyl-(N-acetylneuraminyl)-D- galactosyl-D-glucosylceramide galactohydrolase, EC 3.2.1.23
   H2O + GM1 <-> Galactose + GM2  (cytosol)
   Genes: 1051650_._8_._peg_._1291

Benzoate degradation
1. 4-Carboxymuconolactone carboxy-lyase, EC 4.1.1.44
   H+ + 4-Carboxymuconolactone -> CO2 + 3-oxoadipate-enol-lactone  (cytosol)
   Genes: 1051650_._8_._peg_._2533 or 1051650_._8_._peg_._2534
2. 4-hydroxybenzoate,NADPH:oxygen oxidoreductase (1-hydroxylating, decarboxylating), EC 1.14.13.64
   H2O + NADP + CO2 + Quinol -> NADPH + O2 + 2 H+ + 4-Hydroxybenzoate  (cytosol)

long-chain fatty acid activation
1. acyl-coenzyme A ligase, EC 6.2.1.3
   ATP + CoA + ocdca -> PPi + AMP + H+ + strcoa  (cytosol)
   Genes: 1051650_._8_._peg_._1549
2. acyl-coenzyme A ligase, EC 6.2.1.3
   ATP + CoA + Myristic acid -> PPi + AMP + H+ + Myristoyl-CoA  (cytosol)
   Genes: 1051650_._8_._peg_._1549

vicianin bioactivation
1. rxn02604, EC 3.2.1.119
   Mandelonitrile + Vicianose <-> H2O + (R)-Vicianin  (cytosol)
   Genes: 1051650_._8_._peg_._3038

L-lysine biosynthesis V
1. rxn04658, EC 1.2.1.-
   NADPH + H+ + N2-Acetyl-L-aminoadipyl-delta-phosphate -> NADP + Phosphate + N2-Acetyl-L-aminoadipate semialdehyde  (cytosol)
   Genes: 1051650_._8_._peg_._2066

superpathway of cytosolic glycolysis (plants), pyruvate dehydrogenase and TCA cycle
1. 2-Oxoglutarate dehydrogenase complex, EC 1.2.1.M9, 1.2.4.2, 1.8.1.4
   NAD + CoA + 2-Oxoglutarate <-> NADH + CO2 + Succinyl-CoA  (cytosol)
   Genes: 1051650_._8_._peg_._1514

Drug metabolism - other enzymes
1. 5-fluorouridine monophosphate:diphosphate phospho-alpha-D-ribosyl-transferase, EC 2.4.2.10
   PRPP + 5-FU <-> PPi + 5-Fluorouridine monophosphate  (cytosol)
   Genes: 1051650_._8_._peg_._1682
2. 5'-deoxy-5-fluorocytidine aminohydrolase, EC 3.5.4.5
   H2O + H+ + 5'-Deoxy-5-fluorocytidine <-> NH3 + Doxifluridine  (cytosol)
   Genes: 1051650_._8_._peg_._162

C5-Branched dibasic acid metabolism
1. methyloxaloacetate carboxy-lyase (2-oxobutanoate-forming), EC 4.1.1.3
   CO2 + 2-Oxobutyrate <-> H+ + Methyloxaloacetate  (cytosol)
   Genes: 1051650_._8_._peg_._1721
2. (3S)-citramalyl-CoA hydro-lyase (itaconyl-CoA-forming), EC 4.2.1.56
   L-Citramalyl-CoA <-> H2O + Itaconyl-CoA  (cytosol)
   Genes: 1051650_._8_._peg_._1794

Tyrosine metabolism
1. 4-Hydroxyphenylpyruvate:oxygen oxidoreductase (decarboxylating), EC 1.2.3.13
   O2 + 2 p-hydroxyphenylpyruvate <-> 2 CO2 + 2 4-Hydroxyphenylacetate  (cytosol)
   Genes: 1051650_._8_._peg_._3120 or 1051650_._8_._peg_._3131 or 1051650_._8_._peg_._99
2. 3,4-Dihydroxyphenylethyleneglycol:NAD+ oxidoreductase, EC 1.1.1.1
   NAD + 3,4-Dihydroxyphenylethyleneglycol <-> NADH + H+ + 3,4-Dihydroxymandelaldehyde  (cytosol)
   Genes: 1051650_._8_._peg_._2139 or 1051650_._8_._peg_._299

sedoheptulose bisphosphate bypass
1. ATP:Sedoheptulose 7-phosphate 1-phosphotransferase, EC 2.7.1.11
   ATP + Sedoheptulose7-phosphate <-> ADP + H+ + Sedoheptulose 1,7-bisphosphate  (cytosol)
   Genes: 1051650_._8_._peg_._1617 or 1051650_._8_._peg_._1110

Polyketide sugar unit biosynthesis
1. dTDP-4-amino-4,6-dideoxy-D-glucose ammonia-lyase(dTDP-3-oxo-4,6-dideoxy-D-glucose-forming), EC 4.3.1.-
   dTDP-4-amino-4,6-dideoxy-D-glucose <-> NH3 + dTDP-3-oxo-4,6-dideoxy-D-glucose  (cytosol)
   Genes: 1051650_._8_._peg_._2990 or 1051650_._8_._peg_._3184

pentose phosphate pathway (oxidative branch) I
1. D-glucose-6-phosphate:NADP+ 1-oxidoreductase, EC 1.1.1.363, 1.1.1.49
   NADP + D-glucose-6-phosphate <-> NADPH + H+ + 6-phospho-D-glucono-1-5-lactone  (cytosol)
   Genes: 1051650_._8_._peg_._302

superpathway of pentose and pentitol degradation
1. D-Arabinonate hydro-lyase, EC 4.2.1.5
   D-Arabinonate <-> H2O + 2-Dehydro-3-deoxy-D-xylonate  (cytosol)
   Genes: 1051650_._8_._peg_._2604 or 1051650_._8_._peg_._2605

enterobacterial common antigen biosynthesis
1. UDP-N-acetyl-D-glucosamine:undecaprenyl-phosphate N-acetyl-D-glucosamine phosphotransferase, EC 2.7.8.33
   UDP-N-acetylglucosamine + Undecaprenylphosphate -> UMP + Undecaprenyl diphospho N-acetyl-glucosamine  (cytosol)

poly(ribitol phosphate) wall teichoic acid biosynthesis I (B. subtilis)
1. UDP-N-acetyl-D-mannosamine:N-acetyl-beta-D-glucosaminyldiphosphoundecaprenol beta-1,4-N-acetylmannosaminyltransferase, EC 2.4.1.187
   UDP-N-acetyl-D-mannosamine + Undecaprenyl diphospho N-acetyl-glucosamine -> UDP + N-Acetyl-beta-D-mannosaminyl-1,4-N-acetyl-D- glucosaminyldiphosphoundecaprenol  (cytosol)

superpathway of chorismate metabolism
1. 1,4-dihydroxy-2-naphthoate octaprenyltransferase, EC 2.5.1.74
   1-4-Dihydroxy-2-naphthoate + Farnesylfarnesylgeraniol -> CO2 + PPi + 2-Demethylmenaquinol 8  (cytosol)
2. S-adenosylmethione:2-demthylmenaquinole methyltransferase (menaquinone 8), EC 2.1.1.163
   S-Adenosyl-L-methionine + 2-Demethylmenaquinol 8 -> S-Adenosyl-homocysteine + H+ + Menaquinol 8  (cytosol)